Valine, leucine and isoleucine biosynthesis in Chlamydia trachomatis L2b/LST
Subsystem of Path2Models BMID000000142088, a genome-scale metabolic model of Chlamydia trachomatis L2b/LST. It holds 7 reactions and 2 genes.
The model assigns no subsystems; reactions are grouped by the KEGG pathway of their KEGG reaction, so a group may be only a fragment of its pathway. Arrows are two-way because the pipeline did not curate directions.

1. L-Valine:pyruvate aminotransferase, EC 2.6.1.66
   3-methyl-2-oxobutanoate + L-alanine zwitterion ⇌ L-valine zwitterion + pyruvate  (intracellular)
   Genes: L2BLST_00821

2. L-Valine:NAD+ oxidoreductase(deaminating), EC 1.4.1.23, 1.4.1.9
   H(+) + NADH(2-) + NH4(+) + 3-methyl-2-oxobutanoate ⇌ L-valine zwitterion + H2O + NAD(+)  (intracellular)
   Genes: L2BLST_00821

3. L-leucine:NAD+ oxidoreductase (deaminating), EC 1.4.1.9
   H(+) + NADH(2-) + NH4(+) + 4-methyl-2-oxopentanoate ⇌ L-leucine zwitterion + H2O + NAD(+)  (intracellular)
   Genes: L2BLST_00821 or MetaCyc_GJU4_822_MONOMER

4. L-Leucine:2-oxoglutarate aminotransferase, EC 2.6.1.42, 2.6.1.6, 2.6.1.67
   4-methyl-2-oxopentanoate + L-glutamate ⇌ L-leucine zwitterion + 2-oxoglutarate  (intracellular)
   Genes: L2BLST_00821

5. L-Valine:2-oxoglutarate aminotransferase, EC 2.6.1.42, 2.6.1.6
   3-methyl-2-oxobutanoate + L-glutamate ⇌ L-valine zwitterion + 2-oxoglutarate  (intracellular)
   Genes: L2BLST_00821

6. L-Isoleucine:2-oxoglutarate aminotransferase, EC 2.6.1.42, 2.6.1.67
   2-oxoglutarate + L-isoleucine zwitterion ⇌ (S)-3-methyl-2-oxovalerate + L-glutamate  (intracellular)
   Genes: L2BLST_00821

7. L-Isoleucine:NAD+ oxidoreductase(deaminating), EC 1.4.1.9
   H2O + L-isoleucine zwitterion + NAD(+) ⇌ H(+) + NADH(2-) + NH4(+) + (S)-3-methyl-2-oxovalerate  (intracellular)
   Genes: L2BLST_00821